One subsystem of AGORA2 Bacillus mycoides VDM022, a genome-scale metabolic model of Bacillus mycoides VDM022, version 2.01: 4 reactions and 2 genes.

- Coniferaldehyde + H2O + NADP+ ⇌ Ferulate + 2 H+ + NADPH in the cytosol. Coniferyl aldehyde:NADP oxidoreductase, encoded by WP_002184908.1 or IKM_RS05480.
- Coniferaldehyde + H2O + NAD+ ⇌ Ferulate + 2 H+ + NADH in the cytosol. Coniferyl aldehyde:NAD oxidoreductase, encoded by IKM_RS05480 or WP_002184908.1.
- H2O + NADP+ + Sinapaldehyde ⇌ 2 H+ + NADPH + Sinapate in the cytosol. sinapoyl aldehyde:NADP oxidoreductase, encoded by IKM_RS05480 or WP_002184908.1.
- H2O + NAD+ + Sinapaldehyde ⇌ 2 H+ + NADH + Sinapate in the cytosol. sinapoyl aldehyde:NAD oxidoreductase, encoded by WP_002184908.1 or IKM_RS05480.

Subsystem: Phenylpropanoid biosynthesis